Pathway: Glycine, serine and threonine metabolism - Helicobacter pylori Rif1
KEGG pathway her00260
Organism: Helicobacter pylori Rif1 (Prokaryotes > Bacteria > Campylobacterota > Helicobacter)
Projected from a reference pathway through KEGG orthologs, so not all of it need apply to this organism.
Class: Metabolism > Amino acid metabolism

Threonine biosynthesis, aspartate => homoserine => threonine (module M00018, complete in this genome):
1. L-Aspartate => 4-Phospho-L-aspartate. ATP + L-Aspartate <=> ADP + 4-Phospho-L-aspartate (R00480, EC 2.7.2.4). Catalysed by aspartate kinase: C695_06355.
2. 4-Phospho-L-aspartate => L-Aspartate 4-semialdehyde. L-Aspartate 4-semialdehyde + Orthophosphate + NADP+ <=> 4-Phospho-L-aspartate + NADPH + H+ (R02291, EC 1.2.1.11). Catalysed by aspartate-semialdehyde dehydrogenase: C695_06160.
3. L-Aspartate 4-semialdehyde <=> L-Homoserine. L-Homoserine + NAD+ <=> L-Aspartate 4-semialdehyde + NADH + H+ (R01773, EC 1.1.1.3). Catalysed by homoserine dehydrogenase: C695_04220. Alternatively: L-Homoserine + NADP+ <=> L-Aspartate 4-semialdehyde + NADPH + H+ (R01775, EC 1.1.1.3). Catalysed by homoserine dehydrogenase: C695_04220.
4. L-Homoserine => O-Phospho-L-homoserine. ATP + L-Homoserine <=> ADP + O-Phospho-L-homoserine (R01771, EC 2.7.1.39). Catalysed by homoserine kinase: C695_05435.
5. O-Phospho-L-homoserine => L-Threonine. O-Phospho-L-homoserine + H2O <=> L-Threonine + Orthophosphate (R01466, EC 4.2.3.1). Catalysed by threonine synthase: C695_00480.

Serine biosynthesis, glycerate-3P => serine (module M00020, partly present):
1. 3-Phospho-D-glycerate <=> 3-Phosphonooxypyruvate. 3-Phospho-D-glycerate + NAD+ <=> 3-Phosphonooxypyruvate + NADH + H+ (R01513, EC 1.1.1.95). Catalysed by D-3-phosphoglycerate dehydrogenase / 2-oxoglutarate reductase: C695_02015.
2. 3-Phosphonooxypyruvate <=> O-Phospho-L-serine. Reaction R04173. No gene is listed for this step.
3. O-Phospho-L-serine => L-Serine. O-Phospho-L-serine + H2O <=> L-Serine + Orthophosphate (R00582, EC 3.1.3.3). Catalysed by phosphoserine phosphatase: C695_03375.

Further reactions:
  Glycine <=> L-Serine. 5,10-Methylenetetrahydrofolate + Glycine + H2O <=> Tetrahydrofolate + L-Serine (R00945, EC 2.1.2.1). Catalysed by glycine hydroxymethyltransferase: C695_00910.
  L-Serine => Pyruvate. L-Serine <=> Pyruvate + Ammonia (R00220, EC 4.3.1.17). Catalysed by L-serine dehydratase: C695_00650.
  L-Allothreonine => L-2-Amino-3-oxobutanoic acid. L-Allothreonine + NADP+ <=> L-2-Amino-3-oxobutanoic acid + NADPH + H+ (R10851, EC 1.1.1.381). Catalysed by 3-hydroxy acid dehydrogenase / malonic semialdehyde reductase: C695_01810.
  L-Serine => Phosphatidylserine. CDP-diacylglycerol + L-Serine <=> CMP + Phosphatidylserine (R01800, EC 2.7.8.8). Catalysed by CDP-diacylglycerol---serine O-phosphatidyltransferase: C695_05540.
  L-Serine => L-Tryptophan. L-Serine + Indoleglycerol phosphate <=> L-Tryptophan + D-Glyceraldehyde 3-phosphate + H2O (R02722, EC 4.2.1.20). Catalysed by tryptophan synthase alpha chain: trpA (C695_06610); tryptophan synthase beta chain: C695_06615.
  2-Phospho-D-glycerate <=> 3-Phospho-D-glycerate (R01518, EC 5.4.2.12). Catalysed by 2,3-bisphosphoglycerate-independent phosphoglycerate mutase: C695_05015.

Modules complete in this genome:
  Threonine biosynthesis, aspartate => homoserine => threonine (M00018)
